One subsystem of output (mishakula-group/BioEMMA_article), a genome-scale metabolic model of an organism or community that the file does not name: 7 reactions and 3 genes.

1. rxn07473, EC 1.1.1.305
   NAD + UDPglucuronate => CO2 + NADH + UDP-L-Ara4O  (cytosol)
   Genes: BJKHBEAE_01051

2. rxn07474, EC 2.6.1.92, 2.6.1.87
   L-Glutamate + UDP-L-Ara4O <=> 2-Oxoglutarate + UDP-L-Ara4N  (cytosol)
   Genes: BJKHBEAE_01053

3. rxn07475, EC 2.1.2.13
   10-Formyltetrahydrofolate + UDP-L-Ara4N => H+ + Tetrahydrofolate + UDP-L-Ara4FN  (cytosol)
   Genes: BJKHBEAE_01051

4. UDP-4-deoxy-4-formamido-L-arabinose:undecaprenyl-phosphate 4-deoxy-4-formamido-L-arabinosyltransferase, EC 2.4.2.53
   H+ + Undecaprenylphosphate + UDP-L-Ara4FN <=> UDP + Undecaprenyl phosphate alpha-L-Ara4FN  (cytosol)
   Genes: BJKHBEAE_01052

5. 4-deoxy-4-formamido-L-arabinose-phosphoundecaprenol amidohydrolase, EC 3.5.1.-
   H2O + Undecaprenyl phosphate alpha-L-Ara4FN <=> Formate + Undecaprenyl phosphate alpha-L-Ara4N  (cytosol)

6. Proline dehydrogenase, EC 2.6.1.92, 2.6.1.87
   FAD + L-Proline => 1-Pyrroline-5-carboxylate + FADH2  (cytosol)
   Genes: BJKHBEAE_01053

7. UDP-glucuronate C-4'' decarboxylase, EC 1.1.1.305
   NAD + UDPglucuronate => CO2 + NADH + UDP-4-keto-pyranose  (cytosol)
   Genes: BJKHBEAE_01051

Subsystem: polymyxin resistance